# Carbon metabolism - Erwinia persicina
KEGG pathway epe01200
Organism: Erwinia persicina (Prokaryotes > Bacteria > Enterobacteria > Erwinia)
Projected from a reference pathway through KEGG orthologs, so not all of it need apply to this organism.
Class: Pathway map

[Pentose phosphate pathway (Pentose phosphate cycle) (module M00004, complete in this genome)]
(1) beta-D-Glucose 6-phosphate => D-Glucono-1,5-lactone 6-phosphate. beta-D-Glucose 6-phosphate + NADP+ <=> D-Glucono-1,5-lactone 6-phosphate + NADPH + H+ (R02736, EC 1.1.1.363, 1.1.1.49). Catalysed by glucose-6-phosphate 1-dehydrogenase: zwf (CI789_06610). Alternatively: beta-D-Glucose 6-phosphate + NAD+ <=> D-Glucono-1,5-lactone 6-phosphate + NADH + H+ (R10907, EC 1.1.1.363). Catalysed by glucose-6-phosphate 1-dehydrogenase: zwf.
(2) D-Glucono-1,5-lactone 6-phosphate => 6-Phospho-D-gluconate. D-Glucono-1,5-lactone 6-phosphate + H2O <=> 6-Phospho-D-gluconate (R02035, EC 3.1.1.31). Catalysed by 6-phosphogluconolactonase: CI789_11930.
(3) 6-Phospho-D-gluconate => D-Ribulose 5-phosphate. 6-Phospho-D-gluconate + NADP+ <=> D-Ribulose 5-phosphate + CO2 + NADPH + H+ (R01528, EC 1.1.1.44). Catalysed by 6-phosphogluconate dehydrogenase: CI789_04135. Alternatively: 6-Phospho-D-gluconate + NAD+ <=> D-Ribulose 5-phosphate + CO2 + NADH + H+ (R10221, EC 1.1.1.343). Catalysed by 6-phosphogluconate dehydrogenase: CI789_04135.
(4) D-Ribulose 5-phosphate <=> D-Xylulose 5-phosphate (R01529, EC 5.1.3.1). Catalysed by ribulose-phosphate 3-epimerase: rpe (CI789_05870), CI789_20275, rpe (CI789_22810).
(5) From the product of step 3: D-Ribulose 5-phosphate <=> D-Ribose 5-phosphate. D-Ribose 5-phosphate <=> D-Ribulose 5-phosphate (R01056, EC 5.3.1.6). Catalysed by ribose 5-phosphate isomerase A: CI789_00085; ribose 5-phosphate isomerase B: rpiB (CI789_01875).
(6) D-Ribose 5-phosphate + D-Xylulose 5-phosphate <=> Sedoheptulose 7-phosphate + D-Glyceraldehyde 3-phosphate. Sedoheptulose 7-phosphate + D-Glyceraldehyde 3-phosphate <=> D-Ribose 5-phosphate + D-Xylulose 5-phosphate (R01641, EC 2.2.1.1). Catalysed by transketolase: tkt (CI789_00040), tkt (CI789_01865), CI789_09310, CI789_09315.
(7) Sedoheptulose 7-phosphate + D-Glyceraldehyde 3-phosphate <=> D-Erythrose 4-phosphate + D-Fructose 6-phosphate (R08575, EC 2.2.1.2). Catalysed by transaldolase: tal (CI789_01870), tal (CI789_15175).
(8) D-Erythrose 4-phosphate + D-Xylulose 5-phosphate <=> D-Fructose 6-phosphate + D-Glyceraldehyde 3-phosphate. D-Fructose 6-phosphate + D-Glyceraldehyde 3-phosphate <=> D-Erythrose 4-phosphate + D-Xylulose 5-phosphate (R01067, EC 2.2.1.1). Catalysed by transketolase: tkt, CI789_09310, CI789_09315.
(9) D-Fructose 6-phosphate <=> alpha-D-Glucose 6-phosphate. alpha-D-Glucose 6-phosphate <=> D-Fructose 6-phosphate (R13199, EC 5.3.1.9). Catalysed by glucose-6-phosphate isomerase: CI789_17165.
(10) alpha-D-Glucose 6-phosphate <=> beta-D-Glucose 6-phosphate (R02739, EC 5.3.1.9). Catalysed by glucose-6-phosphate isomerase: CI789_17165.

[Glycolysis (Embden-Meyerhof pathway), glucose => pyruvate (module M00001, complete in this genome)]
(1) alpha-D-Glucose => alpha-D-Glucose 6-phosphate. ATP + alpha-D-Glucose <=> ADP + alpha-D-Glucose 6-phosphate (R01786, EC 2.7.1.2). Catalysed by glucokinase: CI789_02125.
(2) alpha-D-Glucose 6-phosphate <=> D-Fructose 6-phosphate. Reaction R13199 (CI789_17165), as in step 9 of module M00004.
(3) D-Fructose 6-phosphate => D-Fructose 1,6-bisphosphate. ATP + D-Fructose 6-phosphate <=> ADP + D-Fructose 1,6-bisphosphate (R00756, EC 2.7.1.11). Catalysed by 6-phosphofructokinase 1: pfkA (CI789_18125).
(4) D-Fructose 1,6-bisphosphate <=> Glycerone phosphate + D-Glyceraldehyde 3-phosphate (R01068, EC 4.1.2.13). Catalysed by fructose-bisphosphate aldolase, class II: CI789_00060, CI789_21800, CI789_21805; fructose-bisphosphate aldolase, class I: CI789_03875.
(5) Glycerone phosphate <=> D-Glyceraldehyde 3-phosphate. D-Glyceraldehyde 3-phosphate <=> Glycerone phosphate (R01015, EC 5.3.1.1). Catalysed by triosephosphate isomerase (TIM): CI789_18060.
(6) D-Glyceraldehyde 3-phosphate <=> 3-Phospho-D-glyceroyl phosphate. D-Glyceraldehyde 3-phosphate + Orthophosphate + NAD+ <=> 3-Phospho-D-glyceroyl phosphate + NADH + H+ (R01061, EC 1.2.1.12). Catalysed by glyceraldehyde 3-phosphate dehydrogenase (phosphorylating): gap (CI789_07055).
(7) 3-Phospho-D-glyceroyl phosphate <=> 3-Phospho-D-glycerate. ATP + 3-Phospho-D-glycerate <=> ADP + 3-Phospho-D-glyceroyl phosphate (R01512, EC 2.7.2.3). Catalysed by phosphoglycerate kinase: pgk (CI789_00055).
(8) 3-Phospho-D-glycerate <=> 2-Phospho-D-glycerate. 2-Phospho-D-glycerate <=> 3-Phospho-D-glycerate (R01518, EC 5.4.2.11). Catalysed by 2,3-bisphosphoglycerate-dependent phosphoglycerate mutase: gpmA (CI789_12150), gpmA (CI789_23020); 2,3-bisphosphoglycerate-dependent phosphoglycerate mutase: CI789_15240.
(9) 2-Phospho-D-glycerate <=> Phosphoenolpyruvate. 2-Phospho-D-glycerate <=> Phosphoenolpyruvate + H2O (R00658, EC 4.2.1.11). Catalysed by enolase 1/2/3: CI789_00545, CI789_23015.
(10) Phosphoenolpyruvate => Pyruvate. ATP + Pyruvate <=> ADP + Phosphoenolpyruvate (R00200, EC 2.7.1.40). Catalysed by pyruvate kinase: pyk (CI789_04535), pyk (CI789_06575), CI789_08975.

[Citrate cycle (TCA cycle, Krebs cycle) (module M00009, complete in this genome)]
(1) Acetyl-CoA + Oxaloacetate <=> Citrate. Citrate + CoA <=> Acetyl-CoA + H2O + Oxaloacetate (R00351, EC 2.3.3.1). Catalysed by citrate synthase: CI789_12350.
(2) Citrate => Isocitrate. Citrate <=> cis-Aconitate + H2O (R01325, EC 4.2.1.3). Catalysed by aconitate hydratase: acnA (CI789_07370); aconitate hydratase 2 / 2-methylisocitrate dehydratase: acnB (CI789_14650). Then: Isocitrate <=> cis-Aconitate + H2O (R01900, EC 4.2.1.3). Catalysed by aconitate hydratase: acnA; aconitate hydratase 2 / 2-methylisocitrate dehydratase: acnB. Alternatively: Citrate <=> Isocitrate (R01324, EC 4.2.1.3). Catalysed by aconitate hydratase: acnA; aconitate hydratase 2 / 2-methylisocitrate dehydratase: acnB.
(3) Isocitrate => 2-Oxoglutarate. Isocitrate + NADP+ <=> Oxalosuccinate + NADPH + H+ (R01899, EC 1.1.1.42). Catalysed by isocitrate dehydrogenase: CI789_09995. Then: Oxalosuccinate <=> 2-Oxoglutarate + CO2 (R00268, EC 1.1.1.42). Catalysed by isocitrate dehydrogenase: CI789_09995. Alternatively: Isocitrate + NADP+ <=> 2-Oxoglutarate + CO2 + NADPH + H+ (R00267, EC 1.1.1.42). Catalysed by isocitrate dehydrogenase: CI789_09995.
(4) 2-Oxoglutarate + Enzyme N6-(lipoyl)lysine => [Dihydrolipoyllysine-residue succinyltransferase] S-succinyldihydrolipoyllysine. 2-Oxoglutarate + Thiamin diphosphate <=> 3-Carboxy-1-hydroxypropyl-ThPP + CO2 (R00621, EC 1.2.4.2). Catalysed by 2-oxoglutarate dehydrogenase E1 component: sucA (CI789_12325). Then: 3-Carboxy-1-hydroxypropyl-ThPP + Enzyme N6-(lipoyl)lysine <=> [Dihydrolipoyllysine-residue succinyltransferase] S-succinyldihydrolipoyllysine + Thiamin diphosphate (R03316, EC 1.2.4.2). Catalysed by 2-oxoglutarate dehydrogenase E1 component: sucA. Alternatively: 2-Oxoglutarate + Enzyme N6-(lipoyl)lysine <=> [Dihydrolipoyllysine-residue succinyltransferase] S-succinyldihydrolipoyllysine + CO2 (R01700, EC 1.2.4.2). Catalysed by 2-oxoglutarate dehydrogenase E1 component: sucA.
(5) [Dihydrolipoyllysine-residue succinyltransferase] S-succinyldihydrolipoyllysine => Succinyl-CoA + Enzyme N6-(dihydrolipoyl)lysine. Succinyl-CoA + Enzyme N6-(dihydrolipoyl)lysine <=> CoA + [Dihydrolipoyllysine-residue succinyltransferase] S-succinyldihydrolipoyllysine (R02570, EC 2.3.1.61). Catalysed by 2-oxoglutarate dehydrogenase E2 component (dihydrolipoamide succinyltransferase): CI789_12320.
(6) Enzyme N6-(dihydrolipoyl)lysine => Enzyme N6-(lipoyl)lysine. Enzyme N6-(dihydrolipoyl)lysine + NAD+ <=> Enzyme N6-(lipoyl)lysine + NADH + H+ (R07618, EC 1.8.1.4). Catalysed by dihydrolipoyl dehydrogenase: lpdA (CI789_14710).
(7) Succinyl-CoA <=> Succinate. ATP + Succinate + CoA <=> ADP + Orthophosphate + Succinyl-CoA (R00405, EC 6.2.1.5). Catalysed by succinyl-CoA synthetase alpha subunit: CI789_12310; succinyl-CoA synthetase beta subunit: CI789_12315.
(8) Succinate <=> Fumarate. Quinone + Succinate <=> Hydroquinone + Fumarate (R02164, EC 1.3.5.1). Catalysed by succinate dehydrogenase flavoprotein subunit: CI789_12335; succinate dehydrogenase iron-sulfur subunit: sdhB (CI789_12330); succinate dehydrogenase cytochrome b subunit: CI789_12345; succinate dehydrogenase membrane anchor subunit: sdhD (CI789_12340); succinate dehydrogenase flavoprotein subunit: CI789_16235; succinate dehydrogenase iron-sulfur subunit: CI789_16240; succinate dehydrogenase subunit C: CI789_16245; succinate dehydrogenase subunit D: CI789_16250.
(9) Fumarate <=> (S)-Malate. (S)-Malate <=> Fumarate + H2O (R01082, EC 4.2.1.2). Catalysed by fumarate hydratase, class I: CI789_09705.
(10) (S)-Malate => Oxaloacetate. (S)-Malate + NAD+ <=> Oxaloacetate + NADH + H+ (R00342, EC 1.1.1.37). Catalysed by malate dehydrogenase: CI789_20895. Alternatively: (S)-Malate + Quinone <=> Oxaloacetate + Hydroquinone (R00361, EC 1.1.5.4). Catalysed by malate dehydrogenase (quinone): mqo (CI789_07810), mqo (CI789_18075).

[Glyoxylate cycle (module M00012, complete in this genome)]
(1) Acetyl-CoA + Oxaloacetate <=> Citrate. Reaction R00351 (CI789_12350), as in step 1 of module M00009.
(2) Citrate => cis-Aconitate. Reaction R01325 (acnA, acnB), as in step 2 of module M00009.
(3) cis-Aconitate => Isocitrate. Reaction R01900 (acnA, acnB), as in step 2 of module M00009.
(4) Isocitrate => Glyoxylate. Isocitrate <=> Succinate + Glyoxylate (R00479, EC 4.1.3.1). Catalysed by isocitrate/methylisocitrate lyase: CI789_17205.
(5) Acetyl-CoA + Glyoxylate <=> (S)-Malate. (S)-Malate + CoA <=> Acetyl-CoA + H2O + Glyoxylate (R00472, EC 2.3.3.9). Catalysed by malate synthase: CI789_17210.
(6) (S)-Malate <=> Oxaloacetate. Reaction R00342 (CI789_20895), as in step 10 of module M00009.

[Glycine cleavage system (module M00621, complete in this genome)]
(1) Glycine + Lipoylprotein <=> [Protein]-S8-aminomethyldihydrolipoyllysine + CO2 (R03425, EC 1.4.4.2). Catalysed by glycine cleavage system P protein (glycine dehydrogenase): CI789_00140.
(2) [Protein]-S8-aminomethyldihydrolipoyllysine + Tetrahydrofolate <=> Dihydrolipoylprotein + 5,10-Methylenetetrahydrofolate + Ammonia (R04125, EC 2.1.2.10). Catalysed by glycine cleavage system T protein (aminomethyltransferase): gcvT (CI789_00130).
(3) Dihydrolipoylprotein => Lipoylprotein. Dihydrolipoylprotein + NAD+ <=> Lipoylprotein + NADH + H+ (R03815, EC 1.8.1.4). Catalysed by dihydrolipoyl dehydrogenase: lpdA.
(4) From the substrate of step 2: Glycine + Tetrahydrofolate => Ammonia + 5,10-Methylenetetrahydrofolate. Glycine + Tetrahydrofolate + NAD+ <=> 5,10-Methylenetetrahydrofolate + Ammonia + CO2 + NADH + H+ (R01221, EC 1.4.1.27). Catalysed by glycine cleavage system P protein (glycine dehydrogenase): CI789_00140; dihydrolipoyl dehydrogenase: lpdA; glycine cleavage system T protein (aminomethyltransferase): gcvT; glycine cleavage system H protein: gcvH (CI789_00135).

[Serine biosynthesis, glycerate-3P => serine (module M00020, complete in this genome)]
(1) 3-Phospho-D-glycerate => 3-Phosphonooxypyruvate. 3-Phospho-D-glycerate + NAD+ <=> 3-Phosphonooxypyruvate + NADH + H+ (R01513, EC 1.1.1.95). Catalysed by D-3-phosphoglycerate dehydrogenase / 2-oxoglutarate reductase: CI789_00090, CI789_21460.
(2) 3-Phosphonooxypyruvate => O-Phospho-L-serine. O-Phospho-L-serine + 2-Oxoglutarate <=> 3-Phosphonooxypyruvate + L-Glutamate (R04173, EC 2.6.1.52). Catalysed by phosphoserine aminotransferase: CI789_11135.
(3) O-Phospho-L-serine => L-Serine. O-Phospho-L-serine + H2O <=> L-Serine + Orthophosphate (R00582, EC 3.1.3.3). Catalysed by phosphoserine phosphatase: serB (CI789_15350).

[Cysteine biosynthesis, serine => cysteine (module M00021, complete in this genome)]
(1) L-Serine => O-Acetyl-L-serine. L-Serine + Acetyl-CoA <=> O-Acetyl-L-serine + CoA (R00586, EC 2.3.1.30). Catalysed by serine O-acetyltransferase: CI789_18155.
(2) O-Acetyl-L-serine + Hydrogen sulfide => L-Cysteine. O-Acetyl-L-serine + Hydrogen sulfide <=> L-Cysteine + Acetate (R00897, EC 2.5.1.47). Catalysed by cysteine synthase: cysK (CI789_02005), CI789_04605.

[Phosphate acetyltransferase-acetate kinase pathway, acetyl-CoA => acetate (module M00579, complete in this genome)]
(1) Acetyl-CoA <=> Acetyl phosphate. Acetyl-CoA + Orthophosphate <=> CoA + Acetyl phosphate (R00230, EC 2.3.1.8). Catalysed by phosphate acetyltransferase: CI789_03255.
(2) Acetyl phosphate <=> Acetate. ATP + Acetate <=> ADP + Acetyl phosphate (R00315, EC 2.7.2.1). Catalysed by acetate kinase: CI789_03260.

[Reductive pentose phosphate cycle (Calvin cycle) (module M00165, partly present)]
(1) CO2 + D-Ribulose 1,5-bisphosphate => 3-Phospho-D-glycerate. Reaction R00024. No gene is listed for this step.
(2) 3-Phospho-D-glycerate <=> 3-Phospho-D-glyceroyl phosphate. Reaction R01512 (pgk), as in step 7 of module M00001.
(3) 3-Phospho-D-glyceroyl phosphate <=> D-Glyceraldehyde 3-phosphate. Reaction R01061 (gap), as in step 6 of module M00001.
(4) D-Glyceraldehyde 3-phosphate <=> Glycerone phosphate. Reaction R01015 (CI789_18060), as in step 5 of module M00001.
(5) D-Glyceraldehyde 3-phosphate + Glycerone phosphate <=> D-Fructose 1,6-bisphosphate. Reaction R01068 (CI789_00060, CI789_21800, CI789_21805, CI789_03875), as in step 4 of module M00001.
(6) D-Fructose 1,6-bisphosphate => D-Fructose 6-phosphate. D-Fructose 1,6-bisphosphate + H2O <=> D-Fructose 6-phosphate + Orthophosphate (R00762, EC 3.1.3.11). Catalysed by fructose-1,6-bisphosphatase II: glpX (CI789_18030); fructose-1,6-bisphosphatase I: CI789_15975.
(7) D-Fructose 6-phosphate + D-Glyceraldehyde 3-phosphate <=> D-Erythrose 4-phosphate + D-Xylulose 5-phosphate. Reaction R01067 (tkt, CI789_09310, CI789_09315), as in step 8 of module M00004.
(8) D-Erythrose 4-phosphate + Glycerone phosphate => Sedoheptulose 1,7-bisphosphate. Sedoheptulose 1,7-bisphosphate <=> Glycerone phosphate + D-Erythrose 4-phosphate (R01829, EC 4.1.2.13). Catalysed by fructose-bisphosphate aldolase, class II: CI789_00060, CI789_21800, CI789_21805; fructose-bisphosphate aldolase, class I: CI789_03875.
(9) From the product of step 7: D-Erythrose 4-phosphate + D-Fructose 6-phosphate <=> Sedoheptulose 7-phosphate + D-Glyceraldehyde 3-phosphate. Reaction R08575 (tal), as in step 7 of module M00004.
(10) From the product of step 8: Sedoheptulose 1,7-bisphosphate => Sedoheptulose 7-phosphate. Reaction R01845. No gene is listed for this step.
(11) Sedoheptulose 7-phosphate + D-Glyceraldehyde 3-phosphate <=> D-Ribose 5-phosphate + D-Xylulose 5-phosphate. Reaction R01641 (tkt, CI789_09310, CI789_09315), as in step 6 of module M00004.
(12) D-Ribose 5-phosphate <=> D-Ribulose 5-phosphate. Reaction R01056 (CI789_00085, rpiB), as in step 5 of module M00004.
(13) From the product of step 11: D-Xylulose 5-phosphate <=> D-Ribulose 5-phosphate. Reaction R01529 (rpe, CI789_20275), as in step 4 of module M00004.
(14) D-Ribulose 5-phosphate => D-Ribulose 1,5-bisphosphate. Reaction R01523. No gene is listed for this step.

[Semi-phosphorylative Entner-Doudoroff pathway, gluconate => glycerate-3P (module M00308, partly present)]
(1) D-Gluconic acid => 2-Dehydro-3-deoxy-D-gluconate. Reaction R01538. No gene is listed for this step.
(2) 2-Dehydro-3-deoxy-D-gluconate => 2-Dehydro-3-deoxy-6-phospho-D-gluconate. ATP + 2-Dehydro-3-deoxy-D-gluconate <=> ADP + 2-Dehydro-3-deoxy-6-phospho-D-gluconate (R01541, EC 2.7.1.45). Catalysed by 2-dehydro-3-deoxygluconokinase: CI789_18910, CI789_19350.
(3) 2-Dehydro-3-deoxy-6-phospho-D-gluconate <=> D-Glyceraldehyde 3-phosphate + Pyruvate (R05605, EC 4.1.2.14). Catalysed by 2-dehydro-3-deoxyphosphogluconate aldolase / (4S)-4-hydroxy-2-oxoglutarate aldolase: CI789_06620.
(4) D-Glyceraldehyde 3-phosphate <=> 3-Phospho-D-glyceroyl phosphate. Reaction R01061 (gap), as in step 6 of module M00001.
(5) 3-Phospho-D-glyceroyl phosphate <=> 3-Phospho-D-glycerate. Reaction R01512 (pgk), as in step 7 of module M00001.

[C4-dicarboxylic acid cycle, phosphoenolpyruvate carboxykinase type (module M00170, partly present)]
(1) Phosphoenolpyruvate => Oxaloacetate. Orthophosphate + Oxaloacetate <=> H2O + Phosphoenolpyruvate + CO2 (R00345, EC 4.1.1.31). Catalysed by phosphoenolpyruvate carboxylase: CI789_17940.
(2) Oxaloacetate <=> L-Aspartate. Reaction R00355. No gene is listed for this step.
(3) L-Aspartate <=> Oxaloacetate. Reaction R00355. No gene is listed for this step.
(4) Oxaloacetate => Phosphoenolpyruvate. ATP + Oxaloacetate <=> ADP + Phosphoenolpyruvate + CO2 (R00341, EC 4.1.1.49). Catalysed by phosphoenolpyruvate carboxykinase (ATP): pckA (CI789_19415), pckA (CI789_20200).

[Further reactions]
Acetyl-CoA => Malonyl-CoA. ATP + Acetyl-CoA + HCO3- <=> ADP + Orthophosphate + Malonyl-CoA (R00742, EC 6.4.1.2). Catalysed by acetyl-CoA carboxylase, biotin carboxylase subunit: accC (CI789_20770); acetyl-CoA carboxylase carboxyl transferase subunit alpha: accA (CI789_14380); acetyl-CoA carboxylase carboxyl transferase subunit beta: accD (CI789_03185); acetyl-CoA carboxylase biotin carboxyl carrier protein: accB (CI789_20775).
3-Hydroxypropionyl-CoA => Propenoyl-CoA. 3-Hydroxypropionyl-CoA <=> Propenoyl-CoA + H2O (R03045, EC 4.2.1.17). Catalysed by 3-hydroxyacyl-CoA dehydrogenase / enoyl-CoA hydratase / 3-hydroxybutyryl-CoA epimerase: fadJ (CI789_02945); 3-hydroxyacyl-CoA dehydrogenase / enoyl-CoA hydratase / 3-hydroxybutyryl-CoA epimerase / enoyl-CoA isomerase: CI789_17465.
Crotonoyl-CoA <=> (S)-3-Hydroxybutanoyl-CoA. (S)-3-Hydroxybutanoyl-CoA <=> Crotonoyl-CoA + H2O (R03026, EC 4.2.1.17). Catalysed by 3-hydroxyacyl-CoA dehydrogenase / enoyl-CoA hydratase / 3-hydroxybutyryl-CoA epimerase: fadJ; 3-hydroxyacyl-CoA dehydrogenase / enoyl-CoA hydratase / 3-hydroxybutyryl-CoA epimerase / enoyl-CoA isomerase: CI789_17465.
(S)-3-Hydroxybutanoyl-CoA <=> Acetoacetyl-CoA. (S)-3-Hydroxybutanoyl-CoA + NAD+ <=> Acetoacetyl-CoA + NADH + H+ (R01975, EC 1.1.1.35). Catalysed by 3-hydroxyacyl-CoA dehydrogenase / enoyl-CoA hydratase / 3-hydroxybutyryl-CoA epimerase: fadJ; 3-hydroxyacyl-CoA dehydrogenase / enoyl-CoA hydratase / 3-hydroxybutyryl-CoA epimerase / enoyl-CoA isomerase: CI789_17465.
Acetoacetyl-CoA <=> Acetyl-CoA. 2 Acetyl-CoA <=> CoA + Acetoacetyl-CoA (R00238, EC 2.3.1.9). Catalysed by acetyl-CoA C-acetyltransferase: CI789_14670, CI789_18380.
Pyruvate => Phosphoenolpyruvate. ATP + Pyruvate + H2O <=> AMP + Phosphoenolpyruvate + Orthophosphate (R00199, EC 2.7.9.2). Catalysed by pyruvate, water dikinase: CI789_09045.
Hydrogen peroxide => Oxygen. 2 Hydrogen peroxide <=> Oxygen + 2 H2O (R00009, EC 1.11.1.6). Catalysed by catalase: CI789_09200.
Glycine => L-Serine. 5,10-Methylenetetrahydrofolate + Glycine + H2O <=> Tetrahydrofolate + L-Serine (R00945, EC 2.1.2.1). Catalysed by glycine hydroxymethyltransferase: CI789_01405, CI789_05465.
(S)-Malate <=> Pyruvate. (S)-Malate + NAD+ <=> Pyruvate + CO2 + NADH + H+ (R00214, EC 1.1.1.38). Catalysed by malate dehydrogenase (oxaloacetate-decarboxylating): CI789_03775.
Acetate => Acetyl-CoA. ATP + Acetate + CoA <=> AMP + Diphosphate + Acetyl-CoA (R00235, EC 6.2.1.1). Catalysed by acetyl-CoA synthetase: acs (CI789_16730).
10-Formyltetrahydrofolate => 5,10-Methenyltetrahydrofolate. 5,10-Methenyltetrahydrofolate + H2O <=> 10-Formyltetrahydrofolate + H+ (R01655, EC 3.5.4.9). Catalysed by methylenetetrahydrofolate dehydrogenase (NADP+) / methenyltetrahydrofolate cyclohydrolase: CI789_13100.
5,10-Methenyltetrahydrofolate => 5,10-Methylenetetrahydrofolate. 5,10-Methylenetetrahydrofolate + NADP+ <=> 5,10-Methenyltetrahydrofolate + NADPH (R01220, EC 1.5.1.5). Catalysed by methylenetetrahydrofolate dehydrogenase (NADP+) / methenyltetrahydrofolate cyclohydrolase: CI789_13100.
5,10-Methylenetetrahydrofolate => 5-Methyltetrahydrofolate. 5-Methyltetrahydrofolate + NAD+ <=> 5,10-Methylenetetrahydrofolate + NADH + H+ (R07168, EC 1.5.1.54). Catalysed by methylenetetrahydrofolate reductase (NADH): metF (CI789_17945).
3-Oxopropanoate => Acetyl-CoA. 3-Oxopropanoate + CoA + NAD+ <=> Acetyl-CoA + CO2 + NADH + H+ (R00705, EC 1.2.1.18, 1.2.1.27). Catalysed by malonate-semialdehyde dehydrogenase (acetylating) / methylmalonate-semialdehyde dehydrogenase: mmsA (CI789_19840).
3-Oxopropanoate => Acetyl-CoA. 3-Oxopropanoate + CoA + NADP+ <=> Acetyl-CoA + CO2 + NADPH + H+ (R00706, EC 1.2.1.18). Catalysed by malonate-semialdehyde dehydrogenase (acetylating) / methylmalonate-semialdehyde dehydrogenase: mmsA.
D-arabino-Hex-3-ulose 6-phosphate <=> D-Fructose 6-phosphate (R05339, EC 5.3.1.27). Catalysed by 6-phospho-3-hexuloisomerase: CI789_05880, CI789_22800.
(S)-Malate <=> Pyruvate + CO2. (S)-Malate + NADP+ <=> Pyruvate + CO2 + NADPH + H+ (R00216, EC 1.1.1.40). Catalysed by malate dehydrogenase (oxaloacetate-decarboxylating)(NADP+): CI789_01910.
D-Ribose 5-phosphate <=> 5-Phospho-alpha-D-ribose 1-diphosphate. ATP + D-Ribose 5-phosphate <=> AMP + 5-Phospho-alpha-D-ribose 1-diphosphate (R01049, EC 2.7.6.1). Catalysed by ribose-phosphate pyrophosphokinase: CI789_09465, CI789_20385.
2-Oxoglutarate <=> L-Glutamate. L-Glutamate + NADP+ + H2O <=> 2-Oxoglutarate + Ammonia + NADPH + H+ (R00248, EC 1.4.1.3). Catalysed by glutamate dehydrogenase (NAD(P)+): CI789_08285.
(Z)-But-2-ene-1,2,3-tricarboxylate <=> (2S,3R)-3-Hydroxybutane-1,2,3-tricarboxylate. (2S,3R)-3-Hydroxybutane-1,2,3-tricarboxylate <=> (Z)-But-2-ene-1,2,3-tricarboxylate + H2O (R04425, EC 4.2.1.99). Catalysed by aconitate hydratase 2 / 2-methylisocitrate dehydratase: acnB; aconitate hydratase A / 2-methylisocitrate dehydratase: acnA.
Pyruvate => Acetyl-CoA. Pyruvate + CoA + NAD+ <=> Acetyl-CoA + CO2 + NADH + H+ (R00209, EC 1.2.1.104). Catalysed by pyruvate dehydrogenase E1 component: aceE (CI789_14725); dihydrolipoyl dehydrogenase: lpdA; pyruvate dehydrogenase E2 component (dihydrolipoyllysine-residue acetyltransferase): CI789_14720.
Crotonoyl-CoA => Butanoyl-CoA. Butanoyl-CoA + NAD+ <=> Crotonoyl-CoA + NADH + H+ (R01171, EC 1.3.1.44). Catalysed by enoyl-[acyl-carrier protein] reductase / trans-2-enoyl-CoA reductase (NAD+): CI789_08275.
2-Oxoglutarate => Succinyl-CoA. 2-Oxoglutarate + CoA + NAD+ <=> Succinyl-CoA + CO2 + NADH + H+ (R08549, EC 1.2.1.105). Catalysed by 2-oxoglutarate dehydrogenase E1 component: sucA; dihydrolipoyl dehydrogenase: lpdA; 2-oxoglutarate dehydrogenase E2 component (dihydrolipoamide succinyltransferase): CI789_12320.
alpha-D-Glucose 6-phosphate <=> beta-D-Fructose 6-phosphate (R02740, EC 5.3.1.9). Catalysed by glucose-6-phosphate isomerase: CI789_17165.
L-Serine => Ammonia + Pyruvate. L-Serine <=> Pyruvate + Ammonia (R00220, EC 4.3.1.17, 4.3.1.19). Catalysed by L-serine dehydratase: CI789_06905; threonine dehydratase: ilvA (CI789_17805), CI789_23735; L-serine/L-threonine ammonia-lyase: CI789_13985.
Formate => CO2. Formate + NAD+ <=> H+ + CO2 + NADH (R00519, EC 1.17.1.9). Catalysed by formate dehydrogenase major subunit: fdnG (CI789_18970); formate dehydrogenase iron-sulfur subunit: fdxH (CI789_18965); formate dehydrogenase subunit gamma: CI789_18960.
D-Gluconic acid => 6-Phospho-D-gluconate. ATP + D-Gluconic acid <=> ADP + 6-Phospho-D-gluconate (R01737, EC 2.7.1.12). Catalysed by gluconokinase: CI789_20060.
Formaldehyde => Formate. S-Formylglutathione + H2O <=> Formate + Glutathione (R00527, EC 3.1.2.12). Catalysed by S-formylglutathione hydrolase: fghA (CI789_03720).
Formaldehyde => Formate. S-(Hydroxymethyl)glutathione + NAD+ <=> S-Formylglutathione + NADH + H+ (R06983, EC 1.1.1.284). Catalysed by S-(hydroxymethyl)glutathione dehydrogenase / alcohol dehydrogenase: CI789_03725.
Links beta-D-Glucose and D-Glucono-1,5-lactone. beta-D-Glucose + NAD+ <=> D-Glucono-1,5-lactone + NADH + H+ (R01520, EC 1.1.1.47). Catalysed by glucose 1-dehydrogenase: CI789_23705.
D-Glucono-1,5-lactone => D-Gluconic acid. D-Glucono-1,5-lactone + H2O <=> D-Gluconic acid (R01519, EC 3.1.1.17). Catalysed by gluconolactonase: CI789_16635.
Links beta-D-Glucose and D-Glucono-1,5-lactone. beta-D-Glucose + NADP+ <=> D-Glucono-1,5-lactone + NADPH + H+ (R01521, EC 1.1.1.47). Catalysed by glucose 1-dehydrogenase: CI789_23705.

[Modules complete in this genome]
Serine biosynthesis, glycerate-3P => serine (M00020)
Cysteine biosynthesis, serine => cysteine (M00021)
Citrate cycle, first carbon oxidation, oxaloacetate => 2-oxoglutarate (M00010)
Citrate cycle, second carbon oxidation, 2-oxoglutarate => oxaloacetate (M00011)
Glyoxylate cycle (M00012)
Glycolysis, core module involving three-carbon compounds (M00002)
Pentose phosphate pathway (Pentose phosphate cycle) (M00004)
PRPP biosynthesis, ribose-5P => PRPP (M00005)
Pentose phosphate pathway, oxidative phase, glucose-6P => ribulose-5P (M00006)
Glycolysis (Embden-Meyerhof pathway), glucose => pyruvate (M00001)
Pentose phosphate pathway, non-oxidative phase, fructose-6P => ribose-5P (M00007)
Citrate cycle (TCA cycle, Krebs cycle) (M00009)
Glycine cleavage system (M00621)
Phosphate acetyltransferase-acetate kinase pathway, acetyl-CoA => acetate (M00579)
CAM (Crassulacean acid metabolism), dark (M00168)
Pyruvate oxidation, pyruvate => acetyl-CoA (M00307)
